One subsystem of Maribacter_algarum (AuReMe/HoloInteract), a genome-scale metabolic model of Maribacter algarum (ex Zhang et al. 2020): 4 reactions and 3 genes.

1. bifunctional phosphopantothenoylcysteine decarboxylase/phosphopantothenate--cysteine ligase CoaBC
   (R)-4'-phosphopantothenate + L-cysteine + CTP → (R)-4'-phosphopantothenoyl-L-cysteine + diphosphate + CMP + H+  (cytosol)
   Genes: FEE95_RS10455

2. bifunctional phosphopantothenoylcysteine decarboxylase/phosphopantothenate--cysteine ligase CoaBC
   H+ + (R)-4'-phosphopantothenoyl-L-cysteine → 4'-phosphopantetheine + CO2  (cytosol)
   Genes: FEE95_RS10455

3. pantetheine-phosphate adenylyltransferase
   H+ + 4'-phosphopantetheine + ATP → 3'-dephospho-CoA + diphosphate  (cytosol)
   Genes: FEE95_RS15725

4. dephospho-CoA kinase
   3'-dephospho-CoA + ATP → H+ + coenzyme A + ADP  (cytosol)
   Genes: FEE95_RS10485

Subsystem: coenzyme A biosynthesis I (prokaryotic)